Pathway: Metabolic pathways - Caenorhabditis briggsae (nematode) (part 6 of 8)
KEGG pathway cbr01100
Organism: Caenorhabditis briggsae (nematode) (Eukaryotes > Animals > other Ecdysozoa > Nematodes)
Genes are placed on KEGG's reference pathway by orthology. The organism may not use every step.

Further reactions
GTP <=> 3',5'-Cyclic GMP. GTP <=> 3',5'-Cyclic GMP + Diphosphate (R00434, EC 4.6.1.1, 4.6.1.2). Catalysed by guanylate cyclase, other: Cbr-gcy-1 (CBG_00847), Cbr-gcy-5 (CBG_00850), Cbr-gcy-23 (CBG_01631), Cbr-gcy-31 (CBG_02110), Cbr-gcy-12 (CBG_02368), Cbr-gcy-14 (CBG_04537), CBG_06559, Cbr-gcy-34 (CBG_06726), Cbr-gcy-8 (CBG_17711), Cbr-gcy-15 (CBG_19543), Cbr-gcy-33 (CBG_23350), Cbr-gcy-18 (CBG_24374), CBG_25458; adenylate cyclase 9: Cbr-acy-1 (CBG_18000); guanylate cyclase soluble subunit beta: CBG_04937, Cbr-gcy-36 (CBG_07710), Cbr-gcy-35 (CBG_20390); atrial natriuretic peptide receptor 1: Cbr-gcy-17 (CBG_03898), Cbr-gcy-28 (CBG_14865).
3',5'-Cyclic GMP <=> GMP. 3',5'-Cyclic GMP + H2O <=> GMP (R01234, EC 3.1.4.17, 3.1.4.35). Catalysed by calcium/calmodulin-dependent 3',5'-cyclic nucleotide phosphodiesterase: Cbr-pde-1 (CBG_20362); retinal rod rhodopsin-sensitive cGMP 3',5'-cyclic phosphodiesterase subunit delta: Cbr-pdl-1 (CBG_13085); cGMP-dependent 3',5'-cyclic phosphodiesterase: Cbr-pde-2 (CBG_06847); cAMP and cAMP-inhibited cGMP 3',5'-cyclic phosphodiesterase 10: Cbr-pde-5 (CBG_12836).
Guanine <=> GMP. GMP + Diphosphate <=> Guanine + 5-Phospho-alpha-D-ribose 1-diphosphate (R01229, EC 2.4.2.8). Catalysed by hypoxanthine phosphoribosyltransferase: CBG_19800.
Xanthine <=> Xanthosine 5'-phosphate. Xanthosine 5'-phosphate + Diphosphate <=> Xanthine + 5-Phospho-alpha-D-ribose 1-diphosphate (R02142, EC 2.4.2.8). Catalysed by hypoxanthine phosphoribosyltransferase: CBG_19800.
Xanthosine 5'-phosphate <=> Xanthosine. Xanthosine 5'-phosphate + H2O <=> Xanthosine + Orthophosphate (R02719, EC 3.1.3.5). Catalysed by 5'-nucleotidase: CBG_02038.
Xanthosine <=> Xanthine. Xanthosine + Orthophosphate <=> Xanthine + alpha-D-Ribose 1-phosphate (R02297, EC 2.4.2.1). Catalysed by purine-nucleoside phosphorylase: CBG_13501, CBG_16977.
1,7-Dimethylxanthine <=> 1,7-Dimethyluric acid. 1,7-Dimethylxanthine + Oxygen + H2O <=> 1,7-Dimethyluric acid + Hydrogen peroxide (R07977, EC 1.17.3.2). Catalysed by xanthine dehydrogenase/oxidase: CBG_21624.
dGTP <=> dGMP. dGTP + H2O <=> dGMP + Diphosphate (R01855, EC 3.6.1.-). Catalysed by XTP/dITP diphosphohydrolase: Cbr-hap-1 (CBG_21178).
Deoxyguanosine <=> dGMP. dGMP + H2O <=> Deoxyguanosine + Orthophosphate (R01968, EC 3.1.3.5, 3.1.3.89). Catalysed by 5'-nucleotidase: CBG_02038; 5'-deoxynucleotidase: CBG_01514.
Deoxyguanosine <=> Guanine. Deoxyguanosine + Orthophosphate <=> Guanine + 2-Deoxy-D-ribose 1-phosphate (R01969, EC 2.4.2.1). Catalysed by purine-nucleoside phosphorylase: CBG_13501, CBG_16977.
Dihydrofolate <=> Folate. Dihydrofolate + NAD+ <=> Folate + NADH + H+ (R02235, EC 1.5.1.3). Catalysed by dihydrofolate reductase: CBG_12356.
Folate <=> Tetrahydrofolate. Tetrahydrofolate + 2 NAD+ <=> Folate + 2 NADH + 2 H+ (R00937, EC 1.5.1.3). Catalysed by dihydrofolate reductase: CBG_12356.
Tetrahydrofolate <=> 10-Formyltetrahydrofolate. 10-Formyltetrahydrofolate + NADP+ + H2O <=> Tetrahydrofolate + CO2 + NADPH + H+ (R00941, EC 1.5.1.6). Catalysed by formyltetrahydrofolate dehydrogenase: Cbr-alh-3 (CBG_05984).
5,10-Methylenetetrahydrofolate <=> 5-Methyltetrahydrofolate. 5-Methyltetrahydrofolate + NADP+ <=> 5,10-Methylenetetrahydrofolate + NADPH + H+ (R01224, EC 1.5.1.53). Catalysed by methylenetetrahydrofolate reductase (NADPH): CBG_12960.
Folinic acid <=> 5,10-Methenyltetrahydrofolate. ATP + Folinic acid + H+ <=> ADP + Orthophosphate + 5,10-Methenyltetrahydrofolate (R02301, EC 6.3.3.2). Catalysed by 5-formyltetrahydrofolate cyclo-ligase: CBG_12218.
Tetrahydrofolate <=> 5,10-Methenyltetrahydrofolate. 5'-Phosphoribosylglycinamide + 5,10-Methenyltetrahydrofolate + H2O <=> 5'-Phosphoribosyl-N-formylglycinamide + Tetrahydrofolate (R04326, EC 2.1.2.2). Catalysed by phosphoribosylamine--glycine ligase / phosphoribosylglycinamide formyltransferase / phosphoribosylformylglycinamidine cyclo-ligase: CBG_10863.
Folate <=> Tetrahydrofolate. Tetrahydrofolate + 2 NADP+ <=> Folate + 2 NADPH + 2 H+ (R00940, EC 1.5.1.3). Catalysed by dihydrofolate reductase: CBG_12356.
Dihydrofolate <=> Folate. Dihydrofolate + NADP+ <=> Folate + NADPH + H+ (R02236, EC 1.5.1.3). Catalysed by dihydrofolate reductase: CBG_12356.
Methanethiol <=> Hydrogen sulfide. Methanethiol + Oxygen + H2O <=> Hydrogen sulfide + Formaldehyde + Hydrogen peroxide (R01851, EC 1.8.3.4). Catalysed by methanethiol oxidase: CBG_18761.
Thiosulfate <=> Sulfite. Thiosulfate + Cyanide ion <=> Sulfite + Thiocyanate (R01931, EC 2.8.1.1). Catalysed by thiosulfate/3-mercaptopyruvate sulfurtransferase: CBG_23257, CBG_23259.
AMP <=> Adenosine. ATP + Adenosine <=> ADP + AMP (R00185, EC 2.7.1.20). Catalysed by adenosine kinase: CBG_06032.
Adenosine <=> Adenine. Adenosine + Orthophosphate <=> Adenine + alpha-D-Ribose 1-phosphate (R01561, EC 2.4.2.1). Catalysed by purine-nucleoside phosphorylase: CBG_13501, CBG_16977.
AMP <=> Adenine. AMP + Diphosphate <=> Adenine + 5-Phospho-alpha-D-ribose 1-diphosphate (R00190, EC 2.4.2.7). Catalysed by adenine phosphoribosyltransferase: CBG_14916.
P1,P4-Bis(5'-adenosyl)tetraphosphate <=> ATP. P1,P4-Bis(5'-adenosyl)tetraphosphate + H2O <=> ATP + AMP (R00184, EC 3.6.1.17). Catalysed by bis(5'-nucleosidyl)-tetraphosphatase: Cbr-ndx-4 (CBG_13634).
ATP <=> 3',5'-Cyclic AMP. ATP <=> 3',5'-Cyclic AMP + Diphosphate (R00089, EC 4.6.1.1). Catalysed by adenylate cyclase 9: Cbr-acy-1.
3',5'-Cyclic AMP <=> AMP. 3',5'-Cyclic AMP + H2O <=> AMP (R00191, EC 3.1.4.17, 3.1.4.53). Catalysed by cAMP-specific phosphodiesterase 4: Cbr-pde-4 (CBG_13017); calcium/calmodulin-dependent 3',5'-cyclic nucleotide phosphodiesterase: Cbr-pde-1; cGMP-dependent 3',5'-cyclic phosphodiesterase: Cbr-pde-2; high affinity cAMP-specific and IBMX-insensitive 3',5'-cyclic phosphodiesterase 8: Cbr-pde-6 (CBG_18544); cAMP and cAMP-inhibited cGMP 3',5'-cyclic phosphodiesterase 10: Cbr-pde-5.
dATP <=> dADP. dATP + Pyruvate <=> dADP + Phosphoenolpyruvate (R01138, EC 2.7.1.40). Catalysed by pyruvate kinase: CBG_05956, CBG_16947.
dADP <=> dAMP. ATP + dAMP <=> ADP + dADP (R01547, EC 2.7.4.3). Catalysed by adenylate kinase: CBG_03104, CBG_17377, CBG_21240; adenylate kinase: CBG_00957.
dAMP <=> Deoxyadenosine. dAMP + H2O <=> Deoxyadenosine + Orthophosphate (R02088, EC 3.1.3.5, 3.1.3.89). Catalysed by 5'-nucleotidase: CBG_02038; 5'-deoxynucleotidase: CBG_01514.
Deoxyadenosine <=> Deoxyinosine. Deoxyadenosine + H2O <=> Deoxyinosine + Ammonia (R02556, EC 3.5.4.4). Catalysed by adenosine deaminase: CBG_05749, CBG_05751.
Deoxyadenosine <=> Adenine. Deoxyadenosine + Orthophosphate <=> Adenine + 2-Deoxy-D-ribose 1-phosphate (R02557, EC 2.4.2.1). Catalysed by purine-nucleoside phosphorylase: CBG_13501, CBG_16977.
Sulfite <=> Sulfate. Sulfite + Oxygen + H2O <=> Sulfate + Hydrogen peroxide (R00533, EC 1.8.3.1). Catalysed by sulfite oxidase: Cbr-suox-1 (CBG_07713).
Hydrogen sulfide <=> S-Sulfanylglutathione. Hydrogen sulfide + Glutathione + Quinone <=> S-Sulfanylglutathione + Hydroquinone (R11929, EC 1.8.5.8). Catalysed by eukaryotic sulfide quinone oxidoreductase: CBG_18746, CBG_18748.
S-Sulfanylglutathione <=> Sulfite. S-Sulfanylglutathione + Oxygen + H2O <=> Glutathione + Sulfite (R08678, EC 1.13.11.18). Catalysed by sulfur dioxygenase: Cbr-ethe-1 (CBG_20009).
Cob(I)yrinate a,c diamide <=> Adenosyl cobyrinate a,c diamide. Cob(I)yrinate a,c diamide + ATP <=> Adenosyl cobyrinate a,c diamide + Triphosphate (R05220, EC 2.5.1.17). Catalysed by cob(I)alamin adenosyltransferase: Cbr-mmab-1.
1-(5'-Phosphoribosyl)-5-amino-4-imidazolecarboxamide <=> 5-Amino-4-imidazolecarboxyamide. 1-(5'-Phosphoribosyl)-5-amino-4-imidazolecarboxamide + Diphosphate <=> 5-Amino-4-imidazolecarboxyamide + 5-Phospho-alpha-D-ribose 1-diphosphate (R04378, EC 2.4.2.7). Catalysed by adenine phosphoribosyltransferase: CBG_14916.
Hypoxanthine <=> Deoxyinosine. Deoxyinosine + Orthophosphate <=> Hypoxanthine + 2-Deoxy-D-ribose 1-phosphate (R02748, EC 2.4.2.1). Catalysed by purine-nucleoside phosphorylase: CBG_13501, CBG_16977.
IMP <=> Hypoxanthine. IMP + Diphosphate <=> Hypoxanthine + 5-Phospho-alpha-D-ribose 1-diphosphate (R01132, EC 2.4.2.8). Catalysed by hypoxanthine phosphoribosyltransferase: CBG_19800.
IMP <=> GMP. IMP + Ammonia + NADP+ <=> GMP + NADPH + H+ (R01134, EC 1.7.1.7). Catalysed by GMP reductase: CBG_23625.
Dimethylallyl diphosphate <=> tRNA containing 6-isopentenyladenosine. Dimethylallyl diphosphate + tRNA adenine <=> Diphosphate + tRNA containing 6-isopentenyladenosine (R01122, EC 2.5.1.75). Catalysed by tRNA dimethylallyltransferase: Cbr-gro-1 (CBG_21177).
3-Methyl-2-oxobutanoic acid <=> [Dihydrolipoyllysine-residue (2-methylpropanoyl)transferase] S-(2-methylpropanoyl)dihydrolipoyllysine. 3-Methyl-2-oxobutanoic acid + Enzyme N6-(lipoyl)lysine <=> [Dihydrolipoyllysine-residue (2-methylpropanoyl)transferase] S-(2-methylpropanoyl)dihydrolipoyllysine + CO2 (R01701, EC 1.2.4.4). Catalysed by 2-oxoisovalerate dehydrogenase E1 component subunit alpha: CBG_00460, CBG_15770; 2-oxoisovalerate dehydrogenase E1 component subunit beta: Cbr-tag-173.
2-Oxobutanoate <=> 2-(alpha-Hydroxypropyl)thiamine diphosphate. 2-Oxobutanoate + Thiamin diphosphate <=> 2-(alpha-Hydroxypropyl)thiamine diphosphate + CO2 (R10996, EC 1.2.4.4). Catalysed by 2-oxoisovalerate dehydrogenase E1 component subunit alpha: CBG_00460, CBG_15770; 2-oxoisovalerate dehydrogenase E1 component subunit beta: Cbr-tag-173.
2-(alpha-Hydroxypropyl)thiamine diphosphate <=> Enzyme N6-(S-propyldihydrolipoyl)lysine. 2-(alpha-Hydroxypropyl)thiamine diphosphate + Enzyme N6-(lipoyl)lysine <=> Enzyme N6-(S-propyldihydrolipoyl)lysine + Thiamin diphosphate (R10997, EC 1.2.4.4). Catalysed by 2-oxoisovalerate dehydrogenase E1 component subunit alpha: CBG_00460, CBG_15770; 2-oxoisovalerate dehydrogenase E1 component subunit beta: Cbr-tag-173.
(S)-3-Methyl-2-oxopentanoic acid <=> [Dihydrolipoyllysine-residue (2-methylpropanoyl)transferase] S-(2-methylbutanoyl)dihydrolipoyllysine. (S)-3-Methyl-2-oxopentanoic acid + Enzyme N6-(lipoyl)lysine <=> [Dihydrolipoyllysine-residue (2-methylpropanoyl)transferase] S-(2-methylbutanoyl)dihydrolipoyllysine + CO2 (R04225, EC 1.2.4.4). Catalysed by 2-oxoisovalerate dehydrogenase E1 component subunit alpha: CBG_00460, CBG_15770; 2-oxoisovalerate dehydrogenase E1 component subunit beta: Cbr-tag-173.
(S)-2-Methylbutanoyl-CoA <=> [Dihydrolipoyllysine-residue (2-methylpropanoyl)transferase] S-(2-methylbutanoyl)dihydrolipoyllysine. (S)-2-Methylbutanoyl-CoA + Enzyme N6-(dihydrolipoyl)lysine <=> CoA + [Dihydrolipoyllysine-residue (2-methylpropanoyl)transferase] S-(2-methylbutanoyl)dihydrolipoyllysine (R03174, EC 2.3.1.168). Catalysed by 2-oxoisovalerate dehydrogenase E2 component (dihydrolipoyl transacylase): CBG_03281.
D-Fructose <=> D-Fructose 6-phosphate. ATP + D-Fructose <=> ADP + D-Fructose 6-phosphate (R00760, EC 2.7.1.1). Catalysed by hexokinase: CBG_19465.
D-Fructose 1-phosphate <=> Glycerone phosphate. D-Fructose 1-phosphate <=> Glycerone phosphate + D-Glyceraldehyde (R02568, EC 4.1.2.13). Catalysed by fructose-bisphosphate aldolase, class I: Cbr-aldo-2, Cbr-aldo-1.
alpha-D-Glucose <=> beta-D-Glucose (R01602, EC 5.1.3.3). Catalysed by aldose 1-epimerase: CBG_01119, CBG_01183.
beta-D-Glucose <=> beta-D-Glucose 6-phosphate. ATP + beta-D-Glucose <=> ADP + beta-D-Glucose 6-phosphate (R01600, EC 2.7.1.1). Catalysed by hexokinase: CBG_19465.
beta-D-Glucose <=> beta-D-Glucose 6-phosphate. beta-D-Glucose + ADP <=> beta-D-Glucose 6-phosphate + AMP (R09086, EC 2.7.1.147). Catalysed by ADP-dependent glucokinase: CBG_06989.
CMP <=> Cytidine. CMP + H2O <=> Cytidine + Orthophosphate (R00511, EC 3.1.3.5, 3.1.3.91). Catalysed by 5'-nucleotidase: CBG_02038; 7-methylguanosine nucleotidase: CBG_09035, CBG_13827.
Cytidine <=> Uridine. Cytidine + H2O <=> Uridine + Ammonia (R01878, EC 3.5.4.5). Catalysed by cytidine deaminase: Cbr-cdd-2 (CBG_05906), Cbr-cdd-1 (CBG_22709).
Uracil <=> Pseudouridine 5'-phosphate. Uracil + D-Ribose 5-phosphate <=> Pseudouridine 5'-phosphate + H2O (R01055, EC 4.2.1.70). Catalysed by pseudouridylate synthase / pseudouridine kinase: CBG_14065, CBG_23859.
CMP <=> Cytidine. ATP + Cytidine <=> ADP + CMP (R00513, EC 2.7.1.48). Catalysed by uridine kinase: CBG_03314, CBG_06237.
CMP <=> Cytidine. UTP + Cytidine <=> UDP + CMP (R00516). Catalysed by uridine kinase: CBG_03314, CBG_06237.
CMP <=> Cytidine. GTP + Cytidine <=> GDP + CMP (R00517, EC 2.7.1.48). Catalysed by uridine kinase: CBG_03314, CBG_06237.
CMP <=> Cytidine. dATP + Cytidine <=> dADP + CMP (R01548). Catalysed by uridine kinase: CBG_03314, CBG_06237.
CMP <=> Cytidine. dGTP + Cytidine <=> dGDP + CMP (R02091). Catalysed by uridine kinase: CBG_03314, CBG_06237.
CMP <=> Cytidine. dCTP + Cytidine <=> dCDP + CMP (R02371). Catalysed by uridine kinase: CBG_03314, CBG_06237.
CMP <=> Cytidine. dUTP + Cytidine <=> dUDP + CMP (R02372). Catalysed by uridine kinase: CBG_03314, CBG_06237.
CDP <=> CMP. ATP + CMP <=> ADP + CDP (R00512, EC 2.7.4.14). Catalysed by UMP-CMP kinase: CBG_02961, CBG_05336.
dUDP <=> dUMP. ATP + dUMP <=> ADP + dUDP (R02098, EC 2.7.4.9). Catalysed by dTMP kinase: CBG_01006.
dUMP <=> dCMP. dCMP + H2O <=> dUMP + Ammonia (R01663, EC 3.5.4.12). Catalysed by dCMP deaminase: CBG_06863.
D-Proline <=> 1-Pyrroline-2-carboxylate. D-Proline + Oxygen <=> 1-Pyrroline-2-carboxylate + Hydrogen peroxide (R02894, EC 1.4.3.3). Catalysed by D-amino-acid oxidase: Cbr-daao-1.
(S)-2,3,4,5-Tetrahydropyridine-2-carboxylate <=> L-Pipecolate. L-Pipecolate + Oxygen <=> (S)-2,3,4,5-Tetrahydropyridine-2-carboxylate + Hydrogen peroxide (R02204, EC 1.5.3.7). Catalysed by sarcosine oxidase / L-pipecolate oxidase: CBG_05075.
L-Serine <=> D-Serine (R00589, EC 5.1.1.18). Catalysed by serine racemase: CBG_12517, CBG_13739.
L-Serine <=> L-Cysteine. L-Serine + Hydrogen sulfide <=> L-Cysteine + H2O (R00891, EC 4.2.1.22). Catalysed by cystathionine beta-synthase: Cbr-cbs-2.
L-Serine <=> 5,10-Methylenetetrahydromethanopterin. L-Serine + 5,6,7,8-Tetrahydromethanopterin <=> 5,10-Methylenetetrahydromethanopterin + Glycine + H2O (R09099, EC 2.1.2.1). Catalysed by glycine hydroxymethyltransferase: Cbr-mel-32.
UDP-N-acetyl-alpha-D-glucosamine <=> Chitin. UDP-N-acetyl-alpha-D-glucosamine + Chitin <=> UDP + Chitin (R02335, EC 2.4.1.16). Catalysed by chitin synthase: Cbr-chs-2 (CBG_06966), Cbr-chs-1 (CBG_11891).
Chitin <=> N-Acetyl-D-glucosamine. Chitin + H2O <=> N-Acetyl-D-glucosamine + Chitin (R01206, EC 3.2.1.14). Catalysed by chitinase: Cbr-cht-1 (CBG_14201), CBG_15208.
Chitin <=> Chitobiose. Chitin + H2O <=> Chitobiose + Chitin (R02334, EC 3.2.1.14). Catalysed by chitinase: Cbr-cht-1, CBG_15208.
Chitobiose <=> N-Acetyl-D-glucosamine. Chitobiose + H2O <=> 2 N-Acetyl-D-glucosamine (R00022, EC 3.2.1.52). Catalysed by hexosaminidase: Cbr-hex-1.
Heme <=> Cytochrome c. Cytochrome c <=> Apocytochrome c + Heme (R02480, EC 4.4.1.17). Catalysed by cytochrome c heme-lyase: Cbr-cchl-1 (CBG_02944).
Heme <=> Heme O. Heme + H2O + trans,trans-Farnesyl diphosphate <=> Heme O + Diphosphate (R07411, EC 2.5.1.141). Catalysed by heme o synthase: CBG_07915.
Heme O <=> Heme A. Heme O + H2O + 2 Acceptor <=> Heme A + 2 Reduced acceptor (R07412, EC 1.17.99.9). Catalysed by heme a synthase: CBG_02945.
L-Proline <=> Hydroxyproline. L-Proline + 2-Oxoglutarate + Oxygen <=> Hydroxyproline + Succinate + CO2 (R01252, EC 1.14.11.2). Catalysed by prolyl 4-hydroxylase: Cbr-phy-2 (CBG_06252), Cbr-dpy-18 (CBG_13195).
Hydroxyproline <=> L-1-Pyrroline-3-hydroxy-5-carboxylate. Hydroxyproline + NAD+ <=> L-1-Pyrroline-3-hydroxy-5-carboxylate + NADH + H+ (R03291, EC 1.5.1.2). Catalysed by pyrroline-5-carboxylate reductase: CBG_05881, CBG_16221.
Hydroxyproline <=> L-1-Pyrroline-3-hydroxy-5-carboxylate. Hydroxyproline + NADP+ <=> L-1-Pyrroline-3-hydroxy-5-carboxylate + NADPH + H+ (R03293, EC 1.5.1.2). Catalysed by pyrroline-5-carboxylate reductase: CBG_05881, CBG_16221.
alpha-D-Ribose 1-phosphate <=> D-Ribose 5-phosphate (R01057, EC 5.4.2.2, 5.4.2.7). Catalysed by phosphoglucomutase: CBG_02267; phosphoglucomutase / phosphopentomutase: CBG_03574.
UMP <=> Uridine. UMP + H2O <=> Uridine + Orthophosphate (R00963, EC 3.1.3.5). Catalysed by 5'-nucleotidase: CBG_02038.
UMP <=> Uridine. UTP + Uridine <=> UDP + UMP (R00967). Catalysed by uridine kinase: CBG_03314, CBG_06237.
UMP <=> Uridine. GTP + Uridine <=> GDP + UMP (R00968, EC 2.7.1.48). Catalysed by uridine kinase: CBG_03314, CBG_06237.
UMP <=> Uridine. ITP + Uridine <=> IDP + UMP (R00970). Catalysed by uridine kinase: CBG_03314, CBG_06237.
UMP <=> Uridine. dGTP + Uridine <=> dGDP + UMP (R01880). Catalysed by uridine kinase: CBG_03314, CBG_06237.
UMP <=> Uridine. dTTP + Uridine <=> dTDP + UMP (R02097). Catalysed by uridine kinase: CBG_03314, CBG_06237.
UMP <=> Uridine. dCTP + Uridine <=> dCDP + UMP (R02327). Catalysed by uridine kinase: CBG_03314, CBG_06237.
UMP <=> Uridine. dUTP + Uridine <=> dUDP + UMP (R02332). Catalysed by uridine kinase: CBG_03314, CBG_06237.
Riboflavin <=> FMN. FMN + H2O <=> Riboflavin + Orthophosphate (R00548, EC 3.1.3.2). Catalysed by tartrate-resistant acid phosphatase type 5: CBG_12721; low molecular weight phosphotyrosine protein phosphatase: CBG_13912; lysosomal acid phosphatase: CBG_00997, CBG_01002, CBG_02310, Cbr-pho-1 (CBG_02356), Cbr-pho-4 (CBG_02357), CBG_03178, CBG_07203.
Thiamin diphosphate <=> Thiamin triphosphate. Thiamin diphosphate + ADP <=> Thiamin triphosphate + AMP (R11319, EC 2.7.4.3). Catalysed by adenylate kinase: CBG_03104, CBG_17377, CBG_21240.
1-Phosphatidyl-D-myo-inositol <=> Inositol 1-phosphate. 1-Phosphatidyl-D-myo-inositol + H2O <=> Inositol 1-phosphate + 1,2-Diacyl-sn-glycerol (R03332, EC 3.1.4.11). Catalysed by phosphatidylinositol phospholipase C, gamma-1: Cbr-plc-3; phosphatidylinositol phospholipase C, delta: Cbr-plc-4; phosphatidylinositol phospholipase C, beta: Cbr-egl-8; phosphatidylinositol phospholipase C, epsilon: Cbr-plc-1.
Inositol 1-phosphate <=> myo-Inositol. Inositol 1-phosphate + H2O <=> myo-Inositol + Orthophosphate (R01185, EC 3.1.3.25). Catalysed by myo-inositol-1(or 4)-monophosphatase: Cbr-ttx-7.
myo-Inositol + CDP-diacylglycerol <=> 1-Phosphatidyl-D-myo-inositol. CDP-diacylglycerol + myo-Inositol <=> CMP + 1-Phosphatidyl-D-myo-inositol (R01802, EC 2.7.8.11). Catalysed by CDP-diacylglycerol--inositol 3-phosphatidyltransferase: Cbr-pisy-1 (CBG_08048).
1-Phosphatidyl-D-myo-inositol <=> 1-Phosphatidyl-1D-myo-inositol 3-phosphate. ATP + 1-Phosphatidyl-D-myo-inositol <=> ADP + 1-Phosphatidyl-1D-myo-inositol 3-phosphate (R03362, EC 2.7.1.137, 2.7.1.154). Catalysed by phosphatidylinositol 3-kinase: Cbr-vps-34 (CBG_22101); phosphatidylinositol-4-phosphate 3-kinase: Cbr-piki-1 (CBG_07670).
1-Phosphatidyl-D-myo-inositol <=> 1-Phosphatidyl-1D-myo-inositol 4-phosphate. 1-Phosphatidyl-1D-myo-inositol 4-phosphate + H2O <=> 1-Phosphatidyl-D-myo-inositol + Orthophosphate (R11680, EC 3.1.3.-). Catalysed by phosphatidylinositol 4-phosphatase: Cbr-sac-1 (CBG_24498); phosphatidylinositol 4-phosphatase: CBG_19771.
1-Phosphatidyl-1D-myo-inositol 4-phosphate <=> 1-Phosphatidyl-D-myo-inositol 4,5-bisphosphate. 1-Phosphatidyl-D-myo-inositol 4,5-bisphosphate + H2O <=> 1-Phosphatidyl-1D-myo-inositol 4-phosphate + Orthophosphate (R04404, EC 3.1.3.36). Catalysed by inositol polyphosphate 5-phosphatase INPP5B/F: Cbr-ocrl-1 (CBG_03815); inositol polyphosphate 5-phosphatase INPP5E: CBG_17633; synaptojanin: Cbr-unc-26 (CBG_01799).
1-Phosphatidyl-1D-myo-inositol 4-phosphate <=> 1-Phosphatidyl-1D-myo-inositol 3,4-bisphosphate. ATP + 1-Phosphatidyl-1D-myo-inositol 4-phosphate <=> ADP + 1-Phosphatidyl-1D-myo-inositol 3,4-bisphosphate (R05795, EC 2.7.1.154). Catalysed by phosphatidylinositol-4-phosphate 3-kinase: Cbr-piki-1.
(GlcN)1 (Ino(acyl)-P)1 (Man)4 (EtN)2 (P)2 <=> (GlcN)1 (Ino(acyl)-P)1 (Man)4 (EtN)3 (P)3. Phosphatidylethanolamine + G00141 <=> 1,2-Diacyl-sn-glycerol + G00151 (R05924, EC 2.7.-.-). Catalysed by ethanolamine phosphate transferase 2 subunit G: CBG_00550.
2-Polyprenyl-6-methoxyphenol <=> 2-Polyprenyl-6-methoxy-1,4-benzoquinone. 2-Polyprenyl-6-methoxyphenol + Oxygen <=> 2-Polyprenyl-6-methoxy-1,4-benzoquinone + H2O (R08773, EC 1.14.13.-). Catalysed by 4-hydroxy-3-polyprenylbenzoate 5-hydroxylase / 2-methoxy-6-polyprenylphenol 4-hydroxylase: Cbr-coq-6.
2-Polyprenyl-6-methoxy-1,4-benzoquinone <=> 2-Polyprenyl-3-methyl-6-methoxy-1,4-benzoquinone. 2-Polyprenyl-6-methoxy-1,4-benzoquinone + S-Adenosyl-L-methionine <=> 2-Polyprenyl-3-methyl-6-methoxy-1,4-benzoquinone + S-Adenosyl-L-homocysteine (R08774). Catalysed by 2-methoxy-6-polyprenyl-1,4-benzoquinol methylase: Cbr-coq-5.
2-Polyprenyl-3-methyl-6-methoxy-1,4-benzoquinone <=> 2-Polyprenyl-3-methyl-5-hydroxy-6-methoxy-1,4-benzoquinone. 2-Polyprenyl-3-methyl-6-methoxy-1,4-benzoquinone + Reduced acceptor + Oxygen <=> 2-Polyprenyl-3-methyl-5-hydroxy-6-methoxy-1,4-benzoquinone + Acceptor + H2O (R08775, EC 1.14.13.-). Catalysed by 3-demethoxyubiquinol 3-hydroxylase: Cbr-clk-1.
L-Homocysteine <=> L-Methionine. S-Methyl-L-methionine + L-Homocysteine <=> 2 L-Methionine (R11063, EC 2.1.1.10). Catalysed by homocysteine S-methyltransferase: CBG_15622.
Sucrose <=> D-Glucose + D-Fructose. Sucrose + H2O <=> D-Fructose + D-Glucose (R00801, EC 3.2.1.20). Catalysed by alpha-glucosidase: CBG_21275.
alpha,alpha-Trehalose <=> D-Glucose. alpha,alpha-Trehalose + H2O <=> 2 D-Glucose (R00010, EC 3.2.1.28). Catalysed by alpha,alpha-trehalase: Cbr-tre-2 (CBG_05710), Cbr-tre-5 (CBG_07000), Cbr-tre-1 (CBG_12658), Cbr-tre-3 (CBG_23281).
Cellobiose <=> D-Glucose. Cellobiose + H2O <=> 2 D-Glucose (R00306, EC 3.2.1.21). Catalysed by beta-glucosidase: Cbr-klo-2.
Cellodextrin <=> Cellobiose. Cellodextrin + (n-2) H2O <=> (n-2) D-Glucose + Cellobiose (R02887, EC 3.2.1.21). Catalysed by beta-glucosidase: Cbr-klo-2.
beta-D-Glucoside <=> D-Glucose. beta-D-Glucoside + H2O <=> D-Glucose + ROH (R03527, EC 3.2.1.21). Catalysed by beta-glucosidase: Cbr-klo-2.
UDP-glucuronate <=> D-Glucuronate. UDP-glucuronate + H2O <=> UDP + D-Glucuronate (R08615, EC 2.4.1.17). Catalysed by glucuronosyltransferase: Cbr-ugt-50, Cbr-ugt-58, Cbr-ugt-23, CBG_08157, Cbr-ugt-59, Cbr-ugt-48, Cbr-ugt-46, CBG_17955, Cbr-ugt-62, CBG_23423, Cbr-ugt-56, CBG_27011.
D-Glucuronolactone <=> D-Glucarate. D-Glucuronolactone + NAD+ + 2 H2O <=> D-Glucarate + NADH + H+ (R02957, EC 1.2.1.3). Catalysed by aldehyde dehydrogenase (NAD+): Cbr-alh-4, Cbr-alh-1; aldehyde dehydrogenase family 9 member A1: Cbr-alh-12, Cbr-alh-11; aldehyde dehydrogenase family 7 member A1: Cbr-alh-9.
L-Arabitol <=> L-Arabinose. L-Arabitol + NAD+ <=> L-Arabinose + NADH + H+ (R01758, EC 1.1.1.21). Catalysed by aldehyde reductase: CBG_20740.
L-Arabitol <=> L-Arabinose. L-Arabitol + NADP+ <=> L-Arabinose + NADPH + H+ (R01759, EC 1.1.1.21). Catalysed by aldehyde reductase: CBG_20740.
(GlcNAc)3 (Man)3 (Asn)1 <=> (GlcNAc)3 (LFuc)1 (Man)3 (Asn)1. GDP-L-fucose + G00014 <=> GDP + G10770 (R09319, EC 2.4.1.68). Catalysed by glycoprotein 6-alpha-L-fucosyltransferase: Cbr-fut-8.
(GlcNAc)3 (LFuc)1 (Man)3 (Asn)1 <=> (Gal)1 (GlcNAc)3 (LFuc)1 (Man)3 (Asn)1. UDP-D-galactose + G10770 <=> UDP + G13057 (R09320, EC 2.4.1.-). Catalysed by alpha 1,6-fucoside beta 1,4-galactosyltransferase: Cbr-galt-1 (CBG_09285).
(Gal)1 (GlcNAc)3 (LFuc)1 (Man)3 (Asn)1 <=> (Gal)1 (GlcNAc)2 (LFuc)1 (Man)3 (Asn)1. G13057 + H2O <=> N-Acetyl-D-glucosamine + G13058 (R09323, EC 3.2.1.52). Catalysed by hexosaminidase: Cbr-hex-5 (CBG_07610), Cbr-hex-2 (CBG_09350), Cbr-hex-3 (CBG_18300), Cbr-hex-4 (CBG_22127).
(Gal)1 (GlcNAc)2 (LFuc)1 (Man)3 (Asn)1 <=> (Gal)1 (GlcNAc)2 (LFuc)2 (Man)3 (Asn)1. GDP-L-fucose + G13058 <=> GDP + G13059 (R09324, EC 2.4.1.-). Catalysed by alpha-1,3-fucosyltransferase: Cbr-fut-1 (CBG_03148).
(GlcNAc)3 (LFuc)1 (Man)3 (Asn)1 <=> (GlcNAc)3 (LFuc)2 (Man)3. GDP-L-fucose + G10770 <=> GDP + G05477 (R11318, EC 2.4.1.214). Catalysed by glycoprotein 3-alpha-L-fucosyltransferase: Cbr-fut-4 (CBG_19588).
(GlcNAc)4 (Man)3 (Xyl)1 (Asn)1 <=> (GlcNAc)4 (LFuc)1 (Man)3 (Xyl)1 (Asn)1. GDP-L-fucose + G00179 <=> GDP + G13056 (R09318, EC 2.4.1.214). Catalysed by glycoprotein 3-alpha-L-fucosyltransferase: Cbr-fut-4.
Indole-3-acetaldehyde <=> Indole-3-acetate. Indole-3-acetaldehyde + NAD+ + H2O <=> Indole-3-acetate + NADH + H+ (R02678, EC 1.2.1.3). Catalysed by aldehyde dehydrogenase (NAD+): Cbr-alh-4, Cbr-alh-1; aldehyde dehydrogenase family 9 member A1: Cbr-alh-12, Cbr-alh-11; aldehyde dehydrogenase family 7 member A1: Cbr-alh-9.
3-Indoleacetonitrile <=> Indole-3-acetate. 3-Indoleacetonitrile + 2 H2O <=> Indole-3-acetate + Ammonia (R03093, EC 3.5.5.1). Catalysed by nitrilase: Cbr-nit-1.
L-Formylkynurenine <=> Formylanthranilate. L-Formylkynurenine + H2O <=> Formylanthranilate + L-Alanine (R03936, EC 3.7.1.3). Catalysed by kynureninase: CBG_14833.
Formylanthranilate <=> Anthranilate. Formylanthranilate + H2O <=> Formate + Anthranilate (R00988, EC 3.5.1.9). Catalysed by arylformamidase: CBG_05817.
Anthranilate <=> L-Kynurenine. L-Kynurenine + H2O <=> Anthranilate + L-Alanine (R00987, EC 3.7.1.3). Catalysed by kynureninase: CBG_14833.
L-Kynurenine <=> 4-(2-Aminophenyl)-2,4-dioxobutanoate. L-Kynurenine + 2-Oxoglutarate <=> 4-(2-Aminophenyl)-2,4-dioxobutanoate + L-Glutamate (R01956, EC 2.6.1.7). Catalysed by kynurenine---oxoglutarate transaminase / cysteine-S-conjugate beta-lyase / glutamine---phenylpyruvate transaminase: Cbr-nkat-3, CBG_10206, CBG_10259.
3-Hydroxyanthranilate <=> Cinnavalininate. 2 3-Hydroxyanthranilate + 4 Oxygen <=> Cinnavalininate + 2 Superoxide + 2 Hydrogen peroxide + 2 H+ (R02670, EC 1.11.1.6). Catalysed by catalase: Cbr-ctl-3, Cbr-ctl-2.
Nicotinate D-ribonucleotide <=> Nicotinate. Nicotinate D-ribonucleotide + Diphosphate + ADP + Orthophosphate <=> Nicotinate + 5-Phospho-alpha-D-ribose 1-diphosphate + ATP + H2O + H+ (R01724, EC 6.3.4.21). Catalysed by nicotinate phosphoribosyltransferase: CBG_13533.
Nicotinamide <=> 1-Methylnicotinamide. S-Adenosyl-L-methionine + Nicotinamide + H+ <=> S-Adenosyl-L-homocysteine + 1-Methylnicotinamide (R01269, EC 2.1.1.1). Catalysed by nicotinamide N-methyltransferase: CBG_00588, CBG_19415.
1-Methylnicotinamide <=> N1-Methyl-4-pyridone-5-carboxamide. 1-Methylnicotinamide + Oxygen + H2O <=> N1-Methyl-4-pyridone-5-carboxamide + Hydrogen peroxide + H+ (R04085, EC 1.2.3.1). Catalysed by aldehyde oxidase: CBG_19218, CBG_19219.
1-Methylnicotinamide <=> N1-Methyl-2-pyridone-5-carboxamide. 1-Methylnicotinamide + Oxygen + H2O <=> N1-Methyl-2-pyridone-5-carboxamide + Hydrogen peroxide + H+ (R08408, EC 1.2.3.1). Catalysed by aldehyde oxidase: CBG_19218, CBG_19219.
Nicotinate D-ribonucleotide <=> Deamino-NAD+. Deamino-NAD+ + H2O <=> AMP + Nicotinate D-ribonucleotide (R03004, EC 3.6.1.22). Catalysed by NAD+ diphosphatase: Cbr-ndx-9 (CBG_05979).
Nicotinate D-ribonucleotide <=> Nicotinate D-ribonucleoside. Nicotinate D-ribonucleotide + H2O <=> Nicotinate D-ribonucleoside + Orthophosphate (R03346, EC 3.1.3.5). Catalysed by 5'-nucleotidase: CBG_02038.
Nicotinate D-ribonucleoside <=> Nicotinate. Nicotinate D-ribonucleoside + Orthophosphate <=> Nicotinate + alpha-D-Ribose 1-phosphate + H+ (R02295, EC 2.4.2.1). Catalysed by purine-nucleoside phosphorylase: CBG_13501, CBG_16977.
NAD+ <=> Nicotinamide. NAD+ + H2O <=> Nicotinamide + ADP-ribose (R00102, EC 3.2.2.6). Catalysed by NAD(+) hydrolase SARM1: Cbr-tir-1 (CBG_03611).
NAD+ <=> NADP+. ATP + NAD+ <=> ADP + NADP+ (R00104, EC 2.7.1.23). Catalysed by NAD+ kinase: CBG_13928, CBG_21019.
NAD+ <=> Nicotinamide. NAD+ + Histone N6-acetyl-L-lysine + H2O <=> Nicotinamide + Histone-L-lysine + O-Acetyl-ADP-ribose + H+ (R10633, EC 2.3.1.286). Catalysed by NAD-dependent protein deacetylase sirtuin 1: Cbr-sir-2.1 (CBG_23756); NAD-dependent protein deacetylase/lipoamidase sirtuin 4: Cbr-sir-2.2 (CBG_07776), CBG_07777; NAD-dependent protein deacetylase sirtuin 6: Cbr-sir-2.4 (CBG_03922).
NAD+ <=> Nicotinamide. NAD+ + Protein N6-acetyl-L-lysine + H2O <=> Nicotinamide + Protein lysine + O-Acetyl-ADP-ribose + H+ (R10634, EC 2.3.1.286). Catalysed by NAD-dependent protein deacetylase sirtuin 1: Cbr-sir-2.1; NAD-dependent protein deacetylase/lipoamidase sirtuin 4: Cbr-sir-2.2, CBG_07777; NAD-dependent protein deacetylase sirtuin 6: Cbr-sir-2.4.
NAD+ <=> NADP+. NADPH + NAD+ + H+ <=> NADP+ + NADH + H+ (R13176, EC 7.1.1.1). Catalysed by proton-translocating NAD(P)+ transhydrogenase: Cbr-nnt-1 (CBG_14838).
dGDP <=> dGTP. dGTP + Pyruvate <=> dGDP + Phosphoenolpyruvate (R01858, EC 2.7.1.40). Catalysed by pyruvate kinase: CBG_05956, CBG_16947.
dGDP <=> dGMP. ATP + dGMP <=> ADP + dGDP (R02090, EC 2.7.4.8). Catalysed by guanylate kinase: Cbr-guk-1.
dCDP <=> dCMP. ATP + dCMP <=> ADP + dCDP (R01665, EC 2.7.4.14). Catalysed by UMP-CMP kinase: CBG_02961, CBG_05336.
Links Enzyme N6-(lipoyl)lysine + 4-Methyl-2-oxopentanoate and [Dihydrolipoyllysine-residue (2-methylpropanoyl)transferase] S-(3-methylbutanoyl)dihydrolipoyllysine. 4-Methyl-2-oxopentanoate + Enzyme N6-(lipoyl)lysine <=> [Dihydrolipoyllysine-residue (2-methylpropanoyl)transferase] S-(3-methylbutanoyl)dihydrolipoyllysine + CO2 (R01702, EC 1.2.4.4). Catalysed by 2-oxoisovalerate dehydrogenase E1 component subunit alpha: CBG_00460, CBG_15770; 2-oxoisovalerate dehydrogenase E1 component subunit beta: Cbr-tag-173.
D-Arginine <=> 5-Guanidino-2-oxopentanoate. D-Arginine + H2O + Oxygen <=> 5-Guanidino-2-oxopentanoate + Ammonia + Hydrogen peroxide (R02923, EC 1.4.3.3). Catalysed by D-amino-acid oxidase: Cbr-daao-1.
Pyridoxal phosphate <=> Pyridoxamine phosphate. Pyridoxamine phosphate + H2O + Oxygen <=> Pyridoxal phosphate + Ammonia + Hydrogen peroxide (R00277, EC 1.4.3.5). Catalysed by pyridoxamine 5'-phosphate oxidase: CBG_14267, CBG_16488.
Pyridoxamine phosphate <=> Pyridoxamine. ATP + Pyridoxamine <=> ADP + Pyridoxamine phosphate (R02493, EC 2.7.1.35). Catalysed by pyridoxine kinase: CBG_03945.
D-Gluconic acid <=> 6-Phospho-D-gluconate. ATP + D-Gluconic acid <=> ADP + 6-Phospho-D-gluconate (R01737, EC 2.7.1.12). Catalysed by gluconokinase: CBG_08614.
O-Phospho-L-serine <=> L-Cysteine. O-Phospho-L-serine + Hydrogen sulfide <=> L-Cysteine + Orthophosphate (R07274, EC 2.5.1.47). Catalysed by cysteine synthase: Cbr-cysl-2, Cbr-cysl-1, CBG_10434, CBG_25013.
Androstenedione <=> 5alpha-Androstane-3,17-dione. 5alpha-Androstane-3,17-dione + NADP+ <=> Androstenedione + NADPH + H+ (R10242, EC 1.3.1.22). Catalysed by 3-oxo-5-alpha-steroid 4-dehydrogenase 3 / polyprenol reductase: CBG_09584.
Androsterone <=> Androsterone glucuronide. Androsterone + UDP-glucuronate <=> Androsterone glucuronide + UDP (R02478, EC 2.4.1.17). Catalysed by glucuronosyltransferase: Cbr-ugt-50, Cbr-ugt-58, Cbr-ugt-23, CBG_08157, Cbr-ugt-59, Cbr-ugt-48, Cbr-ugt-46, CBG_17955, Cbr-ugt-62, CBG_23423, Cbr-ugt-56, CBG_27011.
